One subsystem of Strepto (27410/group-assignment-2021-Group-69420-lycopene-production-in-S.cerevisiae), a genome-scale metabolic model of an organism or community that the file does not name: 13 reactions and 17 genes.
The model file names no subsystems; reactions are grouped by the subsystem or pathway that their identifiers have in BiGG, VMH, KEGG or MetaCyc, so a group may be only a fragment of its pathway.

reaction | equation | compartment | EC | gene rule | PMID
Glycolaldehyde dehydrogenase | Glycolaldehyde + H2O + NAD+ → Glycolate + 2 H+ + NADH | cytosol | 1.2.1.21 | WP_011028965.1 or WP_011029025.1 or WP_011029944.1 | -
2-amino-4-hydroxy-6-hydroxymethyldihydropteridine diphosphokinase | ATP + 2 Amino 4 hydroxy 6 hydroxymethyl 7 8 dihydropteridine → AMP + H+ + 2 Amino 4 hydroxy 6 hydroxymethyl 7 8 dihydropteridine diphosphate C7H8N5O8P2 | cytosol | - | WP_003975432.1 | -
Dihydropteroate synthase | 4-Aminobenzoate + 2 Amino 4 hydroxy 6 hydroxymethyl 7 8 dihydropteridine diphosphate C7H8N5O8P2 → Dihydropteroate + Diphosphate | cytosol | 2.5.1.15 | WP_003975435.1 or WP_016327205.1 | -
Aminomethyltransferase | 5-Formyltetrahydrofolate + H+ → H2O + 5,10-Methenyltetrahydrofolate | cytosol | 2.1.2.10 | WP_003973526.1 or WP_011028815.1 | -
Methenyltetrahydrofolate cyclohydrolase | H2O + 5,10-Methenyltetrahydrofolate ⇌ 10-Formyltetrahydrofolate + H+ | cytosol | 3.5.4.9 | WP_003974148.1 | -
Formyltetrahydrofolate deformylase | 10-Formyltetrahydrofolate + H2O → Formate + H+ + 5,6,7,8-Tetrahydrofolate | cytosol | 3.5.1.10 | WP_003974579.1 | -
Glycine Cleavage System | Glycine + NAD+ + 5,6,7,8-Tetrahydrofolate → CO2 + 5,10-Methylenetetrahydrofolate + NADH + Ammonium | cytosol | 2.1.2.10 | WP_003973527.1 or WP_011027754.1 or (WP_003973526.1 and WP_030873385.1) or (WP_003973527.1 and WP_161270093.1) | -
Methylenetetrahydrofolate dehydrogenase (NADP) | 5,10-Methylenetetrahydrofolate + NADP+ ⇌ 5,10-Methenyltetrahydrofolate + NADPH | cytosol | 1.5.1.5 | WP_003974148.1 | -
Tetrahydrofolate aminomethyltransferase | H2O + 5,10-Methenyltetrahydrofolate → 5-Formyltetrahydrofolate + H+ | cytosol | 2.1.2.10 | WP_003974134.1 | -
5 formethyltetrahydrofolate cyclo ligase | 5-Formyltetrahydrofolate + ATP → ADP + 5,10-Methenyltetrahydrofolate + Phosphate | cytosol | 6.3.3.2 | WP_011028815.1 | -
Methylenetetrahydrofolate dehydrogenase  NAD | 5,10-Methylenetetrahydrofolate + NAD+ → 5,10-Methenyltetrahydrofolate + NADH | cytosol | 1.5.1.15 | WP_003971753.1 or WP_003974148.1 | -
5,10-methylenetetrahydrofolate reductase (NADH) | 2 H+ + 5,10-Methylenetetrahydrofolate + NADH → 5-Methyltetrahydrofolate + NAD+ | cytosol | 1.5.1.20 | WP_011028143.1 | -
5 10 methylenetetrahydrofolatereductase  NADPH | 2 H+ + 5,10-Methylenetetrahydrofolate + NADPH → 5-Methyltetrahydrofolate + NADP+ | cytosol | 1.5.1.20 | WP_011028143.1 | -

Subsystem: Folate Metabolism